# Sphingolipid metabolism - Streptococcus agalactiae NGBS572
KEGG pathway sagg00600
Organism: Streptococcus agalactiae NGBS572 (Prokaryotes > Bacteria > Bacilli > Streptococcus)
Projected from a reference pathway through KEGG orthologs, so not all of it need apply to this organism.
Class: Metabolism > Lipid metabolism

Reactions
* Digalactosylceramide => Galactosylceramide. Digalactosylceramide + H2O <=> Galactosylceramide + D-Galactose (R04019, EC 3.2.1.22). Catalysed by alpha-galactosidase: EN73_02610.
* GM4 => Galactosylceramide. Galactosylceramide + N-Acetylneuraminate <=> GM4 + H2O (R04018, EC 3.2.1.18). Catalysed by sialidase-1: EN73_09225.
* alpha-D-Galactosyl-(1->4)-beta-D-galactosyl-(1->4)-beta-D-glucosyl-(1<->1)-ceramide => Lactosylceramide. alpha-D-Galactosyl-(1->4)-beta-D-galactosyl-(1->4)-beta-D-glucosyl-(1<->1)-ceramide + H2O <=> D-Galactose + Lactosylceramide (R03618, EC 3.2.1.22). Catalysed by alpha-galactosidase: EN73_02610.
* GM3 => Lactosylceramide. Lactosylceramide + N-Acetylneuraminate <=> GM3 + H2O (R03491, EC 3.2.1.18). Catalysed by sialidase-1: EN73_09225.

Compounds on the reference map, across all species
L-Serine; Palmitoyl-CoA; N-Acylsphingosine; Sphingosine; Ethanolamine phosphate; Sphingomyelin; Sphinganine; Sphinganine 1-phosphate; Glucosylceramide; Lactosylceramide; Psychosine; Galactosylceramide; 3-Dehydrosphinganine; Ceramide 1-phosphate; D-Glucosylsphingosine; Globoside; Lactosylceramide sulfate; Sphingosyl-phosphocholine; GM3; alpha-D-Galactosyl-(1->4)-beta-D-galactosyl-(1->4)-beta-D-glucosyl-(1<->1)-ceramide; N-Acetyl-D-galactosaminyl-(N-acetylneuraminyl)-D-galactosyl-D-glucosylceramide; D-Galactosyl-N-acetyl-D-galactosaminyl-(N-acetylneuraminyl)-D-galactosyl-D-glucosylceramide; Ceramide 2-aminoethylphosphonate; Ceramide phosphoethanolamine; Sphingosine 1-phosphate; Sulfatide; Digalactosylceramide; Digalactosylceramide sulfate; GM4; GA2; GA1; Dihydroceramide; Phytosphingosine; Phytoceramide; Gangliotriaosylceramide-II3 sulfate

Related pathways
* Glycine, serine and threonine metabolism
